A KEGG organism pathway
Organism: Melitaea cinxia (Glanville fritillary) (Eukaryotes > Animals > Insects > Lepidoptera)
Genes are placed on KEGG's reference pathway by orthology. The organism may not use every step.

[Reaction sequence 1]
(1) Oxaloacetate + Acetyl-CoA => Citrate. Citrate + CoA <=> Acetyl-CoA + H2O + Oxaloacetate (R00351, EC 2.3.3.1). Catalysed by citrate synthase: kdn (123669033).
(2) Citrate => Isocitrate. Citrate <=> cis-Aconitate + H2O (R01325, EC 4.2.1.3). Catalysed by aconitate hydratase: mAcon1 (123656987), 123666132. Then: Isocitrate <=> cis-Aconitate + H2O (R01900, EC 4.2.1.3). Catalysed by aconitate hydratase: mAcon1, 123666132. Alternatively: Citrate <=> Isocitrate (R01324, EC 4.2.1.3). Catalysed by aconitate hydratase: mAcon1, 123666132.
(3) Isocitrate => 2-Oxoglutarate. Isocitrate + NADP+ <=> Oxalosuccinate + NADPH + H+ (R01899, EC 1.1.1.42). Catalysed by isocitrate dehydrogenase: Idh (123653618), 123659356. Then: Oxalosuccinate <=> 2-Oxoglutarate + CO2 (R00268, EC 1.1.1.42). Catalysed by isocitrate dehydrogenase: Idh, 123659356. Alternatively: Isocitrate + NADP+ <=> 2-Oxoglutarate + CO2 + NADPH + H+ (R00267, EC 1.1.1.42). Catalysed by isocitrate dehydrogenase: Idh, 123659356. Alternatively: Isocitrate + NAD+ <=> 2-Oxoglutarate + CO2 + NADH + H+ (R00709, EC 1.1.1.41). Catalysed by isocitrate dehydrogenase (NAD+): Idh3a (123659059), Idh3b (123665077), Idh3g (123668208).

[Further reactions]
3-Methyl-2-oxobutanoic acid <=> L-Valine. L-Valine + 2-Oxoglutarate <=> 3-Methyl-2-oxobutanoic acid + L-Glutamate (R01214, EC 2.6.1.42). Catalysed by branched-chain amino acid aminotransferase: Bcat (123670401).
(S)-3-Methyl-2-oxopentanoic acid <=> L-Isoleucine. L-Isoleucine + 2-Oxoglutarate <=> (S)-3-Methyl-2-oxopentanoic acid + L-Glutamate (R02199, EC 2.6.1.42). Catalysed by branched-chain amino acid aminotransferase: Bcat.
N-Acetylornithine => L-Ornithine. N-Acetylornithine + H2O <=> Acetate + L-Ornithine (R00669, EC 3.5.1.14). Catalysed by aminoacylase: 123655546, 123655584, 123658639.
2-Oxoglutarate <=> L-Glutamate. L-Alanine + 2-Oxoglutarate <=> Pyruvate + L-Glutamate (R00258, EC 2.6.1.2). Catalysed by alanine transaminase: 123659864.
Links 2-Oxoglutarate + L-Phenylalanine and L-Glutamate + Phenylpyruvate. L-Phenylalanine + 2-Oxoglutarate <=> Phenylpyruvate + L-Glutamate (R00694, EC 2.6.1.1). Catalysed by aspartate aminotransferase, cytoplasmic: Got1 (123663091); aspartate aminotransferase, mitochondrial: Got2 (123669540).
Links 2-Oxoglutarate + L-Tyrosine and L-Glutamate + 3-(4-Hydroxyphenyl)pyruvate. L-Tyrosine + 2-Oxoglutarate <=> 3-(4-Hydroxyphenyl)pyruvate + L-Glutamate (R00734, EC 2.6.1.1). Catalysed by aspartate aminotransferase, cytoplasmic: Got1; aspartate aminotransferase, mitochondrial: Got2.
2-Oxoglutarate => Succinyl-CoA. 2-Oxoglutarate + CoA + NAD+ <=> Succinyl-CoA + CO2 + NADH + H+ (R08549, EC 1.2.1.105). Catalysed by 2-oxoglutarate dehydrogenase E1 component: Nc73EF (123654370), 123655231; dihydrolipoyl dehydrogenase: DLDH (123654288); 2-oxoglutarate dehydrogenase E2 component (dihydrolipoamide succinyltransferase): 123667169.
2-Oxoadipate => Glutaryl-CoA. 2-Oxoadipate + CoA + NAD+ <=> Glutaryl-CoA + CO2 + NADH + H+ (R01933, EC 1.2.1.-). Catalysed by dihydrolipoyl dehydrogenase: DLDH; 2-oxoglutarate dehydrogenase E2 component (dihydrolipoamide succinyltransferase): 123667169; 2-oxoadipate dehydrogenase E1 component: 123657781.
2-Oxoadipate <=> L-2-Aminoadipate. L-2-Aminoadipate + 2-Oxoglutarate <=> 2-Oxoadipate + L-Glutamate (R01939, EC 2.6.1.39). Catalysed by kynurenine/2-aminoadipate aminotransferase: 123664366.
Pyruvate => Acetyl-CoA. Pyruvate + CoA + NAD+ <=> Acetyl-CoA + CO2 + NADH + H+ (R00209, EC 1.2.1.104). Catalysed by pyruvate dehydrogenase E1 component subunit alpha: L(b002) (123662965); pyruvate dehydrogenase E1 component subunit beta: Pdhb (123657560); dihydrolipoyl dehydrogenase: DLDH; pyruvate dehydrogenase E2 component (dihydrolipoyllysine-residue acetyltransferase): muc (123660127).
3-Methyl-2-oxobutanoic acid => 2-Methylpropanoyl-CoA. 3-Methyl-2-oxobutanoic acid + CoA + NAD+ <=> 2-Methylpropanoyl-CoA + CO2 + NADH + H+ (R01210, EC 1.2.1.25). Catalysed by 2-oxoisovalerate dehydrogenase E1 component subunit alpha: BckdhA (123658318); 2-oxoisovalerate dehydrogenase E1 component subunit beta: BckdhB (123655037); dihydrolipoyl dehydrogenase: DLDH; 2-oxoisovalerate dehydrogenase E2 component (dihydrolipoyl transacylase): Dbct (123654641).
2-Oxobutanoate <=> (S)-2-Aminobutanoate. (S)-2-Aminobutanoate + 2-Oxoglutarate <=> 2-Oxobutanoate + L-Glutamate (R10991, EC 2.6.1.42). Catalysed by branched-chain amino acid aminotransferase: Bcat.
2-Oxobutanoate <=> (S)-2-Aminobutanoate. L-Alanine + 2-Oxobutanoate <=> Pyruvate + (S)-2-Aminobutanoate (R10992, EC 2.6.1.44). Catalysed by alanine-glyoxylate transaminase / (R)-3-amino-2-methylpropionate-pyruvate transaminase: 123659963.
(S)-3-Methyl-2-oxopentanoic acid => (S)-2-Methylbutanoyl-CoA. (S)-3-Methyl-2-oxopentanoic acid + CoA + NAD+ <=> (S)-2-Methylbutanoyl-CoA + CO2 + NADH + H+ (R03171, EC 1.2.1.25). Catalysed by 2-oxoisovalerate dehydrogenase E1 component subunit alpha: BckdhA; 2-oxoisovalerate dehydrogenase E1 component subunit beta: BckdhB; dihydrolipoyl dehydrogenase: DLDH; 2-oxoisovalerate dehydrogenase E2 component (dihydrolipoyl transacylase): Dbct.
Oxaloacetate <=> L-Aspartate. L-Aspartate + 2-Oxoglutarate <=> Oxaloacetate + L-Glutamate (R00355, EC 2.6.1.1). Catalysed by aspartate aminotransferase, cytoplasmic: Got1; aspartate aminotransferase, mitochondrial: Got2.
4-Methyl-2-oxopentanoate <=> L-Leucine. L-Leucine + 2-Oxoglutarate <=> 4-Methyl-2-oxopentanoate + L-Glutamate (R01090, EC 2.6.1.42). Catalysed by branched-chain amino acid aminotransferase: Bcat.
4-Methyl-2-oxopentanoate => 3-Methylbutanoyl-CoA. 4-Methyl-2-oxopentanoate + CoA + NAD+ <=> 3-Methylbutanoyl-CoA + CO2 + NADH + H+ (R01651, EC 1.2.1.25). Catalysed by 2-oxoisovalerate dehydrogenase E1 component subunit alpha: BckdhA; 2-oxoisovalerate dehydrogenase E1 component subunit beta: BckdhB; dihydrolipoyl dehydrogenase: DLDH; 2-oxoisovalerate dehydrogenase E2 component (dihydrolipoyl transacylase): Dbct.
L-Alanine <=> Pyruvate. L-Alanine + Glyoxylate <=> Pyruvate + Glycine (R00369, EC 2.6.1.44). Catalysed by alanine-glyoxylate transaminase / (R)-3-amino-2-methylpropionate-pyruvate transaminase: 123659963; alanine-glyoxylate transaminase / serine-glyoxylate transaminase / serine-pyruvate transaminase: Agxt (123656668).
Links 2-Oxo-5-methylthiopentanoic acid and Homomethionine. 2-Oxo-5-methylthiopentanoic acid + L-Amino acid <=> Homomethionine + 2-Oxo acid (R08622, EC 2.6.1.-). Catalysed by branched-chain amino acid aminotransferase: Bcat.
Links 2-Oxo-6-methylthiohexanoic acid and Dihomomethionine. 2-Oxo-6-methylthiohexanoic acid + L-Amino acid <=> Dihomomethionine + 2-Oxo acid (R08626, EC 2.6.1.-). Catalysed by branched-chain amino acid aminotransferase: Bcat.

Name of this pathway: 2-Oxocarboxylic acid metabolism - Melitaea cinxia (Glanville fritillary)
KEGG pathway mcix01210
Class: Pathway map

[Modules complete in this genome]
Lysine degradation, lysine => saccharopine => acetoacetyl-CoA (M00032)
Citrate cycle, first carbon oxidation, oxaloacetate => 2-oxoglutarate (M00010)
Citrate cycle, second carbon oxidation, 2-oxoglutarate => oxaloacetate (M00011)
Pyruvate oxidation, pyruvate => acetyl-CoA (M00307)
